D-Alanine metabolism in Pantoea ananatis PA13
Subsystem of Path2Models BMID000000142602, a genome-scale metabolic model of Pantoea ananatis PA13. It holds 2 reactions and 3 genes.
The model assigns no subsystems; reactions are grouped by the KEGG pathway of their KEGG reaction, so a group may be only a fragment of its pathway. Arrows are two-way because the pipeline did not curate directions.

reaction | equation | compartment | EC | gene rule | PMID
MNXR614_i: D-alanine:D-alanine ligase (ADP-forming) | H(+) + D-alanyl-D-alanine + ADP + phosphate <-> 2 D-alanine zwitterion + ATP | intracellular | 6.3.2.4 | ddlA [PAGR_g0591] or PAGR_RS17840 [PAGR_g3477] | -
MNXR626_i: alanine racemase | D-alanine zwitterion <-> L-alanine zwitterion | intracellular | 5.1.1.1 | dadX [PAGR_g1975] | -

Genes: ddlA, PAGR_RS17840, dadX